Histidine metabolism in an organism or community that the file does not name
Subsystem of SRR9220588.asm1 (Gibbons-Lab/2021_microbiome_course_data), a genome-scale metabolic model of an organism or community that the file does not name. It holds 13 reactions and 14 genes.
The model file names no subsystems; reactions are grouped by the subsystem or pathway that their identifiers have in BiGG, VMH, KEGG or MetaCyc, so a group may be only a fragment of its pathway.

reaction | equation | compartment | EC | gene rule | PMID
PRPPS: Phosphoribosylpyrophosphate synthetase | ATP + Alpha-D-Ribose 5-phosphate <=> AMP + H+ + 5-Phospho-alpha-D-ribose 1-diphosphate | cytosol | 2.7.6.1 | k141_152_9 | -
ATPPRT: ATP phosphoribosyltransferase | ATP + 5-Phospho-alpha-D-ribose 1-diphosphate => Diphosphate + 1-(5-Phosphoribosyl)-ATP | cytosol | 2.4.2.17 | k141_155_71 | -
PRATPP: Phosphoribosyl-ATP pyrophosphatase | H2O + 1-(5-Phosphoribosyl)-ATP => H+ + Diphosphate + 1-(5-Phosphoribosyl)-AMP | cytosol | 3.6.1.31 | k141_155_64 or k141_155_70 or k141_262_95 | -
PRAMPC: Phosphoribosyl-AMP cyclohydrolase | H2O + 1-(5-Phosphoribosyl)-AMP => 1-(5-Phosphoribosyl)-5-[(5-phosphoribosylamino)methylideneamino]imidazole-4-carboxamide | cytosol | 3.5.4.19 | k141_155_64 or k141_155_70 | -
PRMICI: 1-(5-phosphoribosyl)-5-[(5-phosphoribosylamino)methylideneamino)imidazole-4-carboxamide isomerase | 1-(5-Phosphoribosyl)-5-[(5-phosphoribosylamino)methylideneamino]imidazole-4-carboxamide <=> 5-[(5-phospho-1-deoxyribulos-1-ylamino)methylideneamino]-1-(5-phosphoribosyl)imidazole-4-carboxamide | cytosol | 5.3.1.16 | k141_155_66 | -
IG3PS: Imidazole-glycerol-3-phosphate synthase | L-Glutamine + 5-[(5-phospho-1-deoxyribulos-1-ylamino)methylideneamino]-1-(5-phosphoribosyl)imidazole-4-carboxamide => 5-Amino-1-(5-Phospho-D-ribosyl)imidazole-4-carboxamide + D-erythro-1-(Imidazol-4-yl)glycerol 3-phosphate + L-Glutamate + H+ | cytosol | 2.4.2.-, 4.1.3.- | k141_155_65 or k141_155_67 or (k141_155_65 and k141_155_67) | -
IGPDH: Imidazoleglycerol-phosphate dehydratase | D-erythro-1-(Imidazol-4-yl)glycerol 3-phosphate => H2O + 3-(Imidazol-4-yl)-2-oxopropyl phosphate | cytosol | 4.2.1.19 | k141_155_68 | -
HSTPT: Histidinol-phosphate transaminase | L-Glutamate + 3-(Imidazol-4-yl)-2-oxopropyl phosphate => 2-Oxoglutarate + L-Histidinol phosphate | cytosol | 2.6.1.9 | k141_150_4 or k141_155_69 or k141_165_27 or k141_262_60 | -
HISTP: Histidinol-phosphatase | H2O + L-Histidinol phosphate => L-Histidinol + Phosphate | cytosol | 3.1.3.15 | k141_155_68 or k141_270_12 | -
HDH: Histidinol dehydrogenase, cytosol | H2O + L-Histidinol + 2 Nicotinamide adenine dinucleotide => 3 H+ + L-Histidine + 2 Nicotinamide adenine dinucleotide - reduced | cytosol | 1.1.1.23 | k141_155_70 | -
HISTD: Histidinol dehydrogenase | H2O + L-Histidinol + 2 Nicotinamide adenine dinucleotide => 3 H+ + L-Histidine + 2 Nicotinamide adenine dinucleotide - reduced | cytosol | 1.1.1.23 | k141_155_70 | -
HISTDa: Histidinol dehydrogenase step (Histidinal forming) | L-Histidinol + Nicotinamide adenine dinucleotide <=> H+ + L-histidinal + Nicotinamide adenine dinucleotide - reduced | cytosol | - | k141_155_70 | -
HISTDb: Histidinol dehydrogenase (histidine forming) | H2O + L-histidinal + Nicotinamide adenine dinucleotide => 2 H+ + L-Histidine + Nicotinamide adenine dinucleotide - reduced | cytosol | - | k141_155_70 | -